Exchange and demand reactions in Thomasclavelia spiroformis
Subsystem of 29348.0 (lanl/friendlyNets), a genome-scale metabolic model of Thomasclavelia spiroformis. It holds 90 reactions.

Boundary reactions, extracellular space, both ways: L-methionine R-oxide; Pb; L-alanylglycine; ala-L-Thr-L; ala-L-glu-L; Salicin; Cd2+; Cbl; GLUM; D-Fructose; H+; Ca2+; Cu2+; L-Leucine; D-Mannitol; chromate; Cys-Gly; L-Arginine; Ornithine; Ni2+; Maltose; K+; Gly-Met; Phosphate; L-Methionine; ala-L-asp-L; Sucrose; L-Isoleucine; Dulcose; Gly-Phe; Spermidine; D-Methionine; N-Acetyl-D-glucosamine; L-Alanine; Gly-Cys; Ursin; Putrescine; XAN; Gly-Gln; Riboflavin; Sorbitol; D-Alanine; D-Mannose; Fe2+; Na+; Formate; Gly-Tyr; L-Methionine S-oxide; Hg2+; Ala-Leu; gly-asp-L; D-Glucose; TRHL; gly-pro-L; Sulfate; Gly-Leu; BIOT; Vitamin B12; gly-glu-L; L-Valine; Ala-Gln; Uracil; met-L-ala-L; gly-asn-L; Ala-His; CELB; Ciliatine; Calomide; Ala-Ala; Cl-; H2O; Mg; fe3; O2; CO2.

Boundary reactions, cytosol, leaves the system: Biomass; glycogen(n-1); S-Adenosyl-4-methylthio-2-oxobutanoate.

Boundary reactions, extracellular space, enters the system: Thiamin; Mn2+; Deoxyadenosine; Folate; GSH; Zn2+; Co2+; CoA; 8-Amino-7-oxononanoate; Heme; 1,2-Diacyl-sn-glycerol dioctadecanoyl.

Boundary reactions, extracellular space, leaves the system: 7-8-Diaminononanoate.